Cardiolipin Biosynthesis CL(i-13:0/i-15:0/a-25:0/i-21:0) (SMP0057968, PW058893)

Organism: Homo sapiens
Category: Disease

Reactions and transport:
1. NADH + Dihydroxyacetone phosphate + Hydrogen Ion => NAD + Glycerol 3-phosphate; enzyme: Glycerol-3-phosphate dehydrogenase [NAD(+)], cytoplasmic (GPD1)
2. Isotridecanoyl-CoA + Glycerol 3-phosphate => Coenzyme A + LPA(i-13:0/0:0); enzyme: Glycerol-3-phosphate acyltransferase 1, mitochondrial (GPAM)
3. LPA(i-13:0/0:0) + Isopentadecanoyl-CoA => Coenzyme A + PA(i-13:0/i-15:0); enzyme: 1-acyl-sn-glycerol-3-phosphate acyltransferase epsilon (AGPAT5)
4. PA(i-13:0/i-15:0) + Cytidine triphosphate => CDP-DG(i-13:0/i-15:0) + Pyrophosphate; enzyme: Phosphatidate cytidylyltransferase 2 (CDS2); EC 2.7.7.41
5. CDP-DG(i-13:0/i-15:0) + Glycerol 3-phosphate => Cytidine monophosphate + PGP(i-13:0/i-15:0); enzyme: CDP-diacylglycerol--glycerol-3-phosphate 3-phosphatidyltransferase, mitochondrial (PGS1); EC 2.7.8.5
6. Water + PGP(i-13:0/i-15:0) => PG(i-13:0/i-15:0) + Phosphate; enzyme: Phosphatidylglycerophosphatase and protein-tyrosine phosphatase 1 (PTPMT1)
7. PG(i-13:0/i-15:0) + CDP-DG(a-25:0/i-21:0) => Cytidine monophosphate + CL(i-13:0/i-15:0/a-25:0/i-21:0); enzyme: Cardiolipin synthase (CRLS1)

Linked pathways:
Glycolysis via Dihydroxyacetone phosphate

Proteins:
Phosphatidate cytidylyltransferase 2 (CDS2, O95674); Cardiolipin synthase (CRLS1, Q9UJA2); CDP-diacylglycerol--glycerol-3-phosphate 3-phosphatidyltransferase, mitochondrial (PGS1, Q32NB8); Glycerol-3-phosphate acyltransferase 1, mitochondrial (GPAM, Q9HCL2); Glycerol-3-phosphate dehydrogenase [NAD(+)], cytoplasmic (GPD1, P21695); Phosphatidylglycerophosphatase and protein-tyrosine phosphatase 1 (PTPMT1, Q8WUK0); 1-acyl-sn-glycerol-3-phosphate acyltransferase epsilon (AGPAT5, Q9NUQ2)

Metabolites:
CDP-DG(a-25:0/i-21:0); CDP-DG(i-13:0/i-15:0); CL(i-13:0/i-15:0/a-25:0/i-21:0); Coenzyme A; Cytidine monophosphate; Cytidine triphosphate; Dihydroxyacetone phosphate; Glycerol 3-phosphate; Hydrogen Ion; Isopentadecanoyl-CoA; Isotridecanoyl-CoA; LPA(i-13:0/0:0); NAD; NADH; PA(i-13:0/i-15:0); PG(i-13:0/i-15:0); PGP(i-13:0/i-15:0); Phosphate; Pyrophosphate; Water

Summary:
Cardiolipin (CL) is an important component of the inner mitochondrial membrane where it constitutes about 20% of the total lipid composition. It is essential for the optimal function of numerous enzymes that are involved in mitochondrial energy metabolism. (Wikipedia) Cardiolipin biosynthesis occurs mainly in the mitochondria, but there also exists an alternative synthesis route for CDP-diacylglycerol that takes place in the endoplasmic reticulum. This second route may supplement this pathway. All membrane-localized enzymes are coloured dark green in the image. First, dihydroxyacetone phosphate (or glycerone phosphate) from glycolysis is used by the cytosolic enzyme glycerol-3-phosphate dehydrogenase [NAD(+)] to synthesize sn-glycerol 3-phosphate. Second, the mitochondrial outer membrane enzyme glycerol-3-phosphate acyltransferase esterifies an acyl-group to the sn-1 position of sn-glycerol 3-phosphate to form 1-acyl-sn-glycerol 3-phosphate (lysophosphatidic acid or LPA). Third, the enzyme 1-acyl-sn-glycerol-3-phosphate acyltransferase converts LPA into phosphatidic acid (PA or 1,2-diacyl-sn-glycerol 3-phosphate) by esterifying an acyl-group to the sn-2 position of the glycerol backbone. PA is then transferred to the inner mitochondrial membrane to continue cardiolipin synthesis. Fourth, magnesium-dependent phosphatidate cytidylyltransferase catalyzes the conversion of PA into CDP-diacylglycerol. Fifth, CDP-diacylglycerol--glycerol-3-phosphate 3-phosphatidyltransferase synthesizes phosphatidylglycerophosphate (PGP). Sixth, phosphatidylglycerophosphatase and protein-tyrosine phosphatase dephosphorylates PGP to form phosphatidylglycerol (PG). Last, cardiolipin synthase catalyzes the synthesis of cardiolipin by transferring a phosphatidyl group from a second CDP-diacylglycerol to PG. It requires a divalent metal cation cofactor. Newly synthesized cardiolipins undergo remodeling, a process carried out by the enzyme tafazzin. A mutated tafazzin gene disrupts this post-synthetic remodeling and causes Barth syndrome (BTHS), an X-linked human disease (PMID: 16973164). BTHS patients seem to lack acyl specificity and consequently, many potential cardiolipin species can exist (PMID: 16226238).

References:
PMID 16678169, PMID 21173190, PMID 22409430, PMID 18238778, PMID 16460752, PMID 24549054, PMID 7772607, PMID 14702039, PMID 17974005